AGORA2 Escherichia coli O104 H4 str 2009EL 2071: Terpenoid backbone biosynthesis
Organism: Escherichia coli O104 H4 str 2009EL 2071
20 reactions and 16 genes.

1. 1-deoxy-D-xylulose 5-phosphate synthase, EC 4.1.3.37
   Glyceraldehyde 3-phosphate + H+ + Pyruvate -> CO2 + 1-deoxy-D-xylulose 5-phosphate  (cytosol)
   Genes: 1133853.3.4102.peg

2. 1-deoxy-D-xylulose reductoisomerase, reversible, EC 1.1.1.267
   1-deoxy-D-xylulose 5-phosphate + H+ + NADPH <-> 2-C-methyl-D-erythritol 4-phosphate + NADP+  (cytosol)
   Genes: O3O_RS21850 or WP_000811923.1

3. 2-C-methyl-D-erythritol 4-phosphate cytidylyltransferase, EC 2.7.7.60
   2-C-methyl-D-erythritol 4-phosphate + CTP + H+ -> 4-(cytidine 5-diphospho)-2-C-methyl-D-erythritol + Diphosphate  (cytosol)
   Genes: O3O_RS05920 or WP_000246138.1

4. 4-(cytidine 5-diphospho)-2-C-methyl-D-erythritol kinase, EC 2.7.1.148
   4-(cytidine 5-diphospho)-2-C-methyl-D-erythritol + ATP -> 2-phospho-4-(cytidine 5-diphospho)-2-C-methyl-D-erythritol + ADP + H+  (cytosol)
   Genes: O3O_RS15160

5. 2-C-methyl-D-erythritol 2,4-cyclodiphosphate synthase, EC 4.6.1.12
   2-phospho-4-(cytidine 5-diphospho)-2-C-methyl-D-erythritol -> 2-C-methyl-D-erythritol 2,4-cyclodiphosphate + CMP  (cytosol)
   Genes: O3O_RS05925 or WP_001219242.1

6. 2C-methyl-D-erythritol 2,4 cyclodiphosphate dehydratase, EC 1.17.7.1
   2-C-methyl-D-erythritol 2,4-cyclodiphosphate + NADH -> 1-hydroxy-2-methyl-2-(E)-butenyl 4-diphosphate + H2O + NAD+  (cytosol)
   Genes: O3O_RS07045

7. 1-hydroxy-2-methyl-2-(E)-butenyl 4-diphosphate reductase (dmpp), EC 1.17.1.2
   1-hydroxy-2-methyl-2-(E)-butenyl 4-diphosphate + H+ + NADH -> Dimethylallyl diphosphate + H2O + NAD+  (cytosol)
   Genes: O3O_RS22575 or WP_001166395.1

8. Dimethylallyl-diphosphate:aspulvinone-E dimethylallyltransferase
   Aspulvinone E + 2 Dimethylallyl diphosphate <-> Aspulvinone H + 2 Diphosphate  (cytosol)
   Genes: O3O_RS24990

9. 4-hydroxy-3-methylbut-2-enyl diphosphate reductase (NADP), reversible, EC 1.17.1.2
   1-hydroxy-2-methyl-2-(E)-butenyl 4-diphosphate + H+ + NADPH <-> Dimethylallyl diphosphate + H2O + NADP+  (cytosol)
   Genes: WP_001166395.1 or O3O_RS22575

10. dimethylallyl-diphosphate:leachianone-G 2-dimethylallyltransferase
   Dimethylallyl diphosphate + Leachianone G <-> Diphosphate + Sophoraflavanone G  (cytosol)
   Genes: O3O_RS24045

11. dimethylallyl-diphosphate:naringenin 8-dimethylallyltransferase
   Dimethylallyl diphosphate + Naringenin <-> Flavaprenin + Diphosphate  (cytosol)
   Genes: O3O_RS25625

12. 1-hydroxy-2-methyl-2-(E)-butenyl 4-diphosphate reductase (ipdp), EC 1.17.1.2
   1-hydroxy-2-methyl-2-(E)-butenyl 4-diphosphate + H+ + NADH -> H2O + Isopentenyl diphosphate + NAD+  (cytosol)
   Genes: WP_001166395.1 or O3O_RS22575

13. geranylgeranyltranstransferase, EC 2.5.1.81
   2-trans,6-trans,10-trans-geranylgeranyl diphosphate(3-) + Isopentenyl diphosphate -> all-trans-Pentaprenyl diphosphate + Diphosphate  (cytosol)
   Genes: O3O_RS03080

14. trans-pentaprenyltranstransferase, EC 2.5.1.90
   Isopentenyl diphosphate + all-trans-Pentaprenyl diphosphate -> all-trans-Hexaprenyl diphosphate + Diphosphate  (cytosol)
   Genes: O3O_RS03080

15. trans-hexaprenyltranstransferase, EC 2.5.1.30
   all-trans-Hexaprenyl diphosphate + Isopentenyl diphosphate -> all-trans-Heptaprenyl diphosphate + Diphosphate  (cytosol)
   Genes: O3O_RS03080

16. all-trans-Heptaprenyltransferase, EC 2.5.1.90
   all-trans-Heptaprenyl diphosphate + Isopentenyl diphosphate -> all-trans-Octaprenyl diphosphate + Diphosphate  (cytosol)
   Genes: O3O_RS03080

17. prenyl transferase, EC 2.5.1.30
   Farnesyl diphosphate + 4 Isopentenyl diphosphate -> all-trans-Heptaprenyl diphosphate + 4 Diphosphate  (cytosol)

18. isopentenyl-diphosphateNAD(P)+ oxidoreductase, EC 1.17.1.2
   1-hydroxy-2-methyl-2-(E)-butenyl 4-diphosphate + H+ + NADPH -> H2O + Isopentenyl diphosphate + NADP+  (cytosol)
   Genes: WP_001166395.1 or O3O_RS22575

19. S-prenyl-L-cysteine:oxygen oxidoreductase
   H2O + O2 + Prenyl-L-cysteine -> L-cysteine + Hydrogen peroxide + Prenal  (cytosol)
   Genes: WP_001295196.1

20. solanesyl-diphosphate:4-hydroxybenzoate nonaprenyltransferase
   4-hydroxybenzoate + all-trans-Nonaprenyl diphosphate; solanesyl diphosphate <-> Nonaprenyl-4-hydroxybenzoate + Diphosphate  (cytosol)
   Genes: O3O_RS24990